Pathway: Metabolic pathways - Actinobacillus lignieresii (part 4 of 7)
KEGG pathway alig01100
Organism: Actinobacillus lignieresii (Prokaryotes > Bacteria > other Gammaproteobacteria > Actinobacillus)
The steps and any description are KEGG's general ones. This genome's genes are matched to them by orthology.

Riboflavin biosynthesis, plants and bacteria, GTP => riboflavin/FMN/FAD (module M00125, partly present)
(4) 5-Amino-6-(5'-phospho-D-ribitylamino)uracil <=> 5-Amino-6-(1-D-ribitylamino)uracil. Reaction R07280. No gene is listed for this step.
(5) New starting compound: D-Ribulose 5-phosphate <=> L-3,4-Dihydroxybutan-2-one 4-phosphate. D-Ribulose 5-phosphate <=> L-3,4-Dihydroxybutan-2-one 4-phosphate + Formate (R07281, EC 4.1.99.12). Catalysed by 3,4-dihydroxy 2-butanone 4-phosphate synthase / GTP cyclohydrolase II: ribA.
(6) 5-Amino-6-(1-D-ribitylamino)uracil + L-3,4-Dihydroxybutan-2-one 4-phosphate <=> 6,7-Dimethyl-8-(D-ribityl)lumazine. 5-Amino-6-(1-D-ribitylamino)uracil + L-3,4-Dihydroxybutan-2-one 4-phosphate <=> 6,7-Dimethyl-8-(D-ribityl)lumazine + 2 H2O + Orthophosphate (R04457, EC 2.5.1.78). Catalysed by 6,7-dimethyl-8-ribityllumazine synthase: ribH (NCTC10568_01134).
(7) 6,7-Dimethyl-8-(D-ribityl)lumazine <=> Riboflavin. 2 6,7-Dimethyl-8-(D-ribityl)lumazine <=> Riboflavin + 5-Amino-6-(1-D-ribitylamino)uracil (R00066, EC 2.5.1.9). Catalysed by riboflavin synthase: ribE (NCTC10568_01136).
(8) Riboflavin <=> FMN. ATP + Riboflavin <=> ADP + FMN (R00549, EC 2.7.1.26). Catalysed by riboflavin kinase / FMN adenylyltransferase: ribF (NCTC10568_00047).
(9) FMN <=> FAD. ATP + FMN <=> Diphosphate + FAD (R00161, EC 2.7.7.2). Catalysed by riboflavin kinase / FMN adenylyltransferase: ribF.

C5 isoprenoid biosynthesis, non-mevalonate pathway (module M00096, partly present)
(1) D-Glyceraldehyde 3-phosphate + Pyruvate <=> 1-Deoxy-D-xylulose 5-phosphate. Pyruvate + D-Glyceraldehyde 3-phosphate <=> 1-Deoxy-D-xylulose 5-phosphate + CO2 (R05636, EC 2.2.1.7). Catalysed by 1-deoxy-D-xylulose-5-phosphate synthase: dxs (NCTC10568_00237).
(2) 1-Deoxy-D-xylulose 5-phosphate <=> 2-C-Methyl-D-erythritol 4-phosphate. 2-C-Methyl-D-erythritol 4-phosphate + NADP+ <=> 1-Deoxy-D-xylulose 5-phosphate + NADPH + H+ (R05688, EC 1.1.1.267). Catalysed by 1-deoxy-D-xylulose-5-phosphate reductoisomerase: dxr (NCTC10568_01113).
(3) 2-C-Methyl-D-erythritol 4-phosphate <=> 4-(Cytidine 5'-diphospho)-2-C-methyl-D-erythritol. 2-C-Methyl-D-erythritol 4-phosphate + CTP <=> 4-(Cytidine 5'-diphospho)-2-C-methyl-D-erythritol + Diphosphate (R05633, EC 2.7.7.60). Catalysed by 2-C-methyl-D-erythritol 4-phosphate cytidylyltransferase: ispD_1 (NCTC10568_00553).
(4) 4-(Cytidine 5'-diphospho)-2-C-methyl-D-erythritol <=> 2-Phospho-4-(cytidine 5'-diphospho)-2-C-methyl-D-erythritol. 4-(Cytidine 5'-diphospho)-2-C-methyl-D-erythritol + ATP <=> 2-Phospho-4-(cytidine 5'-diphospho)-2-C-methyl-D-erythritol + ADP (R05634, EC 2.7.1.148). Catalysed by 4-diphosphocytidyl-2-C-methyl-D-erythritol kinase: ipk (NCTC10568_00580).
(5) 2-Phospho-4-(cytidine 5'-diphospho)-2-C-methyl-D-erythritol <=> 2-C-Methyl-D-erythritol 2,4-cyclodiphosphate. 2-Phospho-4-(cytidine 5'-diphospho)-2-C-methyl-D-erythritol <=> 2-C-Methyl-D-erythritol 2,4-cyclodiphosphate + CMP (R05637, EC 4.6.1.12). Catalysed by 2-C-methyl-D-erythritol 2,4-cyclodiphosphate synthase: ispF (NCTC10568_00552).
(6) 2-C-Methyl-D-erythritol 2,4-cyclodiphosphate <=> 1-Hydroxy-2-methyl-2-butenyl 4-diphosphate. 2-C-Methyl-D-erythritol 2,4-cyclodiphosphate + 2 Reduced ferredoxin <=> 1-Hydroxy-2-methyl-2-butenyl 4-diphosphate + H2O + 2 Oxidized ferredoxin (R08689, EC 1.17.7.1). Catalysed by (E)-4-hydroxy-3-methylbut-2-enyl-diphosphate synthase: ispG (NCTC10568_01469). Alternatively: 1-Hydroxy-2-methyl-2-butenyl 4-diphosphate + H2O + Oxidized flavodoxin <=> 2-C-Methyl-D-erythritol 2,4-cyclodiphosphate + Reduced flavodoxin (R10859, EC 1.17.7.3). Catalysed by (E)-4-hydroxy-3-methylbut-2-enyl-diphosphate synthase: ispG.
(7) 1-Hydroxy-2-methyl-2-butenyl 4-diphosphate <=> Isopentenyl diphosphate. 1-Hydroxy-2-methyl-2-butenyl 4-diphosphate + 2 Reduced ferredoxin + 2 H+ <=> Isopentenyl diphosphate + 2 Oxidized ferredoxin + H2O (R05884, EC 1.17.7.4). Catalysed by 4-hydroxy-3-methylbut-2-en-1-yl diphosphate reductase: ispH (NCTC10568_01861).
(8) Isopentenyl diphosphate <=> Dimethylallyl diphosphate. Reaction R01123. No gene is listed for this step.

Pimeloyl-ACP biosynthesis, BioC-BioH pathway, malonyl-ACP => pimeloyl-ACP (module M00572, partly present)
(1) Malonyl-[acyl-carrier protein] <=> Malonyl-[acp] methyl ester. Reaction R09543. No gene is listed for this step.
(2) Malonyl-[acp] methyl ester <=> 3-Ketoglutaryl-[acp] methyl ester. Malonyl-[acp] methyl ester + Malonyl-[acyl-carrier protein] <=> 3-Ketoglutaryl-[acp] methyl ester + CO2 + Acyl-carrier protein (R10115, EC 2.3.1.41). Catalysed by 3-oxoacyl-[acyl-carrier-protein] synthase I: fabB.
(3) 3-Ketoglutaryl-[acp] methyl ester <=> 3-Hydroxyglutaryl-[acp] methyl ester. 3-Ketoglutaryl-[acp] methyl ester + NADPH + H+ <=> 3-Hydroxyglutaryl-[acp] methyl ester + NADP+ (R10116, EC 1.1.1.100). Catalysed by 3-oxoacyl-[acyl-carrier protein] reductase: fabG_2.
(4) 3-Hydroxyglutaryl-[acp] methyl ester <=> Enoylglutaryl-[acp] methyl ester. 3-Hydroxyglutaryl-[acp] methyl ester <=> Enoylglutaryl-[acp] methyl ester + H2O (R10117, EC 4.2.1.59). Catalysed by 3-hydroxyacyl-[acyl-carrier-protein] dehydratase: fabZ.
(5) Enoylglutaryl-[acp] methyl ester <=> Glutaryl-[acp] methyl ester. Enoylglutaryl-[acp] methyl ester + NADPH + H+ <=> Glutaryl-[acp] methyl ester + NADP+ (R10118, EC 1.3.1.10). Catalysed by enoyl-[acyl-carrier protein] reductase I: fabI.
(6) Glutaryl-[acp] methyl ester <=> 3-Ketopimeloyl-[acp] methyl ester. Glutaryl-[acp] methyl ester + Malonyl-[acyl-carrier protein] <=> 3-Ketopimeloyl-[acp] methyl ester + CO2 + Acyl-carrier protein (R10119, EC 2.3.1.41). Catalysed by 3-oxoacyl-[acyl-carrier-protein] synthase I: fabB.
(7) 3-Ketopimeloyl-[acp] methyl ester <=> 3-Hydroxypimeloyl-[acp] methyl ester. 3-Ketopimeloyl-[acp] methyl ester + NADPH + H+ <=> 3-Hydroxypimeloyl-[acp] methyl ester + NADP+ (R10120, EC 1.1.1.100). Catalysed by 3-oxoacyl-[acyl-carrier protein] reductase: fabG_2.
(8) 3-Hydroxypimeloyl-[acp] methyl ester <=> Enoylpimeloyl-[acp] methyl ester. 3-Hydroxypimeloyl-[acp] methyl ester <=> Enoylpimeloyl-[acp] methyl ester + H2O (R10121, EC 4.2.1.59). Catalysed by 3-hydroxyacyl-[acyl-carrier-protein] dehydratase: fabZ.
(9) Enoylpimeloyl-[acp] methyl ester <=> Pimeloyl-[acyl-carrier protein] methyl ester. Enoylpimeloyl-[acp] methyl ester + NADPH + H+ <=> Pimeloyl-[acyl-carrier protein] methyl ester + NADP+ (R10122, EC 1.3.1.10). Catalysed by enoyl-[acyl-carrier protein] reductase I: fabI.
(10) Pimeloyl-[acyl-carrier protein] methyl ester <=> Pimeloyl-[acyl-carrier protein]. Reaction R09725. No gene is listed for this step.

Thiamine biosynthesis, prokaryotes, AIR (+ DXP/tyrosine) => TMP/TPP (module M00127, partly present)
(1) Sulfur-carrier protein <=> Adenylyl-[sulfur-carrier protein]. Sulfur-carrier protein + ATP <=> Adenylyl-[sulfur-carrier protein] + Diphosphate (R07459, EC 2.7.7.73). Catalysed by sulfur carrier protein ThiS adenylyltransferase: thiF (NCTC10568_01008).
(2) Adenylyl-[sulfur-carrier protein] <=> Thiocarboxy-[sulfur-carrier protein]. [Enzyme]-S-sulfanylcysteine + Adenylyl-[sulfur-carrier protein] + Reduced acceptor <=> AMP + Thiocarboxy-[sulfur-carrier protein] + [Enzyme]-cysteine + Acceptor (R07461, EC 2.8.1.4). Catalysed by tRNA uracil 4-sulfurtransferase: thiI (NCTC10568_01349).
(3) New starting compound: L-Tyrosine <=> Iminoglycine. L-Tyrosine + S-Adenosyl-L-methionine + Reduced acceptor <=> Iminoglycine + 4-Cresol + 5'-Deoxyadenosine + L-Methionine + Acceptor (R10246, EC 4.1.99.19). Catalysed by 2-iminoacetate synthase: thiH (NCTC10568_01005).
(4) 1-Deoxy-D-xylulose 5-phosphate + Iminoglycine + Thiocarboxy-[sulfur-carrier protein] <=> 2-[(2R,5Z)-2-Carboxy-4-methylthiazol-5(2H)-ylidene]ethyl phosphate. 1-Deoxy-D-xylulose 5-phosphate + Iminoglycine + Thiocarboxy-[sulfur-carrier protein] <=> 2-[(2R,5Z)-2-Carboxy-4-methylthiazol-5(2H)-ylidene]ethyl phosphate + Sulfur-carrier protein + 2 H2O (R10247, EC 2.8.1.10). Catalysed by thiazole synthase: thiG (NCTC10568_01006).
(5) 2-[(2R,5Z)-2-Carboxy-4-methylthiazol-5(2H)-ylidene]ethyl phosphate <=> 2-(2-Carboxy-4-methylthiazol-5-yl)ethyl phosphate. Reaction R09977. No gene is listed for this step.
(6) New starting compound: Aminoimidazole ribotide <=> 4-Amino-2-methyl-5-(phosphooxymethyl)pyrimidine. Reaction R03472. No gene is listed for this step.
(7) 4-Amino-2-methyl-5-(phosphooxymethyl)pyrimidine <=> 4-Amino-5-hydroxymethyl-2-methylpyrimidine diphosphate. ATP + 4-Amino-2-methyl-5-(phosphooxymethyl)pyrimidine <=> ADP + 4-Amino-5-hydroxymethyl-2-methylpyrimidine diphosphate (R04509, EC 2.7.4.7). Catalysed by hydroxymethylpyrimidine/phosphomethylpyrimidine kinase: thiD (NCTC10568_01002).
(8) 4-Amino-5-hydroxymethyl-2-methylpyrimidine diphosphate + 2-(2-Carboxy-4-methylthiazol-5-yl)ethyl phosphate <=> Thiamin monophosphate. 4-Amino-5-hydroxymethyl-2-methylpyrimidine diphosphate + 2-(2-Carboxy-4-methylthiazol-5-yl)ethyl phosphate <=> Thiamin monophosphate + Diphosphate + CO2 (R10712, EC 2.5.1.3). Catalysed by thiamine-phosphate pyrophosphorylase: thiE (NCTC10568_01001).
(9) Thiamin monophosphate <=> Thiamin diphosphate. ATP + Thiamin monophosphate <=> ADP + Thiamin diphosphate (R00617, EC 2.7.4.16). Catalysed by thiamine-monophosphate kinase: thiL (NCTC10568_00232).

Formaldehyde assimilation, serine pathway (module M00346, partly present)
(1) Glycine <=> L-Serine. Reaction R00945 (glyA), as in step 1 of module M00140.
(2) L-Serine <=> Hydroxypyruvate. Reaction R00588. No gene is listed for this step.
(3) Hydroxypyruvate <=> D-Glycerate. D-Glycerate + NAD+ <=> Hydroxypyruvate + NADH + H+ (R01388, EC 1.1.1.29). Catalysed by glycerate dehydrogenase: NCTC10568_02439.
(4) D-Glycerate <=> 2-Phospho-D-glycerate. D-Glycerate + ATP <=> 2-Phospho-D-glycerate + ADP (R08572, EC 2.7.1.165). Catalysed by glycerate 2-kinase: grk_2 (NCTC10568_00166).
(5) 2-Phospho-D-glycerate <=> Phosphoenolpyruvate. Reaction R00658 (eno), as in step 2 of module M00003.
(6) Phosphoenolpyruvate <=> Oxaloacetate. Orthophosphate + Oxaloacetate <=> H2O + Phosphoenolpyruvate + CO2 (R00345, EC 4.1.1.31). Catalysed by phosphoenolpyruvate carboxylase: ppc (NCTC10568_01184).
(7) Oxaloacetate <=> (S)-Malate. Reaction R00342 (mdh), as in step 7 of module M00011.
(8) (S)-Malate <=> L-Malyl-CoA. Reaction R01256. No gene is listed for this step.
(9) L-Malyl-CoA <=> Glyoxylate. Reaction R00473. No gene is listed for this step.
(10) Glyoxylate <=> Glycine. Reaction R00588. No gene is listed for this step.

Denitrification, nitrate => nitrogen (module M00529, partly present)
(1) Nitrate <=> Nitrite. Nitrite + Acceptor + H2O <=> Nitrate + Reduced acceptor (R00798, EC 1.7.99.-). Catalysed by nitrate reductase (cytochrome): napA (NCTC10568_01829); nitrate reductase (cytochrome), electron transfer subunit: napB (NCTC10568_01826).
Alternative to step 1: Nitrate <=> Nitrite. 2 Ferrocytochrome + Nitrate <=> 2 Ferricytochrome + Nitrite + H2O (R03071, EC 1.9.6.1). Catalysed by nitrate reductase (cytochrome): napA.
(2) Nitrite <=> Nitric oxide. Nitric oxide + H2O + Ferricytochrome c <=> Nitrite + Ferrocytochrome c + H+ (R00783, EC 1.7.2.1). Catalysed by nitrite reductase (NO-forming): sufI2 (NCTC10568_02435). Alternatively: Nitric oxide + H2O + Oxidized azurin <=> Nitrite + Reduced azurin + H+ (R00785, EC 1.7.2.1). Catalysed by nitrite reductase (NO-forming): sufI2.
(3) Nitric oxide <=> Nitrous oxide. Reaction R00294. No gene is listed for this step.
(4) Nitrous oxide <=> Nitrogen. Reaction R02804. No gene is listed for this step.

Semi-phosphorylative Entner-Doudoroff pathway, gluconate => glycerate-3P (module M00308, partly present)
(1) D-Gluconic acid <=> 2-Dehydro-3-deoxy-D-gluconate. Reaction R01538. No gene is listed for this step.
(2) 2-Dehydro-3-deoxy-D-gluconate <=> 2-Dehydro-3-deoxy-6-phospho-D-gluconate. ATP + 2-Dehydro-3-deoxy-D-gluconate <=> ADP + 2-Dehydro-3-deoxy-6-phospho-D-gluconate (R01541, EC 2.7.1.45). Catalysed by 2-dehydro-3-deoxygluconokinase: kdgK (NCTC10568_00281).
(3) 2-Dehydro-3-deoxy-6-phospho-D-gluconate <=> D-Glyceraldehyde 3-phosphate + Pyruvate (R05605, EC 4.1.2.14). Catalysed by 2-dehydro-3-deoxyphosphogluconate aldolase / (4S)-4-hydroxy-2-oxoglutarate aldolase: eda (NCTC10568_00282).
(4) D-Glyceraldehyde 3-phosphate <=> 3-Phospho-D-glyceroyl phosphate. Reaction R01061 (gapA), as in step 5 of module M00003.
(5) 3-Phospho-D-glyceroyl phosphate <=> 3-Phospho-D-glycerate. Reaction R01512 (pgk), as in step 4 of module M00003.

Molybdenum cofactor biosynthesis, GTP => molybdenum cofactor (module M00880, partly present)
(1) GTP <=> (8S)-3',8-Cyclo-7,8-dihydroguanosine 5'-triphosphate. Reaction R09394. No gene is listed for this step.
(2) (8S)-3',8-Cyclo-7,8-dihydroguanosine 5'-triphosphate <=> Precursor Z. (8S)-3',8-Cyclo-7,8-dihydroguanosine 5'-triphosphate + H2O <=> Precursor Z + Diphosphate (R11372, EC 4.6.1.17). Catalysed by cyclic pyranopterin monophosphate synthase: moaC (NCTC10568_00743).
(3) Precursor Z <=> Molybdopterin. Precursor Z + 2 Thiocarboxy-[sulfur-carrier protein] <=> Molybdopterin + 2 Sulfur-carrier protein (R09395, EC 2.8.1.12). Catalysed by molybdopterin synthase catalytic subunit: moaE (NCTC10568_00741).
(4) Molybdopterin <=> Adenylated molybdopterin. ATP + Molybdopterin <=> Diphosphate + Adenylated molybdopterin (R09726, EC 2.7.7.75). Catalysed by molybdopterin adenylyltransferase: mogA (NCTC10568_01858).
(5) Adenylated molybdopterin <=> Molybdoenzyme molybdenum cofactor. Adenylated molybdopterin + Molybdate <=> Molybdoenzyme molybdenum cofactor + AMP + H2O (R09735, EC 2.10.1.1). Catalysed by molybdopterin molybdotransferase: moeA (NCTC10568_01217).

Adenine ribonucleotide degradation, AMP => Urate (module M00958, partly present)
(1) AMP <=> IMP. Reaction R00181. No gene is listed for this step.
(2) IMP <=> Inosine. IMP + H2O <=> Inosine + Orthophosphate (R01126, EC 3.1.3.5). Catalysed by 5'/3'-nucleotidase: surE (NCTC10568_02323); 5'-nucleotidase / UDP-sugar diphosphatase: ushA (NCTC10568_00635).
(3) From the substrate of step 1: AMP <=> Adenosine. AMP + H2O <=> Adenosine + Orthophosphate (R00183, EC 3.1.3.5). Catalysed by 5'/3'-nucleotidase: surE; 5'-nucleotidase / UDP-sugar diphosphatase: ushA.
(4) Adenosine <=> Inosine. Adenosine + H2O <=> Inosine + Ammonia (R01560, EC 3.5.4.4). Catalysed by purine-nucleoside/S-methyl-5'-thioadenosine phosphorylase / adenosine deaminase: yfiH (NCTC10568_01088).
(5) Inosine <=> Hypoxanthine. Inosine + Orthophosphate <=> Hypoxanthine + alpha-D-Ribose 1-phosphate (R01863, EC 2.4.2.1). Catalysed by purine-nucleoside phosphorylase: deoD (NCTC10568_00286); purine-nucleoside/S-methyl-5'-thioadenosine phosphorylase / adenosine deaminase: yfiH.
(6) Hypoxanthine <=> Xanthine. Reaction R01768 or R01769. No gene is listed for this step.
(7) Xanthine <=> Urate. Reaction R02103 or R02107. No gene is listed for this step.

Phenylalanine biosynthesis, chorismate => phenylpyruvate => phenylalanine (module M00024, partly present)
(1) Chorismate <=> Prephenate (R01715, EC 5.4.99.5). Catalysed by chorismate mutase / prephenate dehydratase: pheA (NCTC10568_00261); chorismate mutase / prephenate dehydrogenase: tyrA (NCTC10568_00212).
(2) Prephenate <=> Phenylpyruvate. Prephenate <=> Phenylpyruvate + H2O + CO2 (R01373, EC 4.2.1.51). Catalysed by chorismate mutase / prephenate dehydratase: pheA.
(3) Phenylpyruvate <=> L-Phenylalanine. L-Phenylalanine + 2-Oxoglutarate <=> Phenylpyruvate + L-Glutamate (R00694, EC 2.6.1.1, 2.6.1.9). Catalysed by aspartate aminotransferase: aspC (NCTC10568_00779); histidinol-phosphate aminotransferase: hisC1, hisC2.

Tyrosine biosynthesis, chorismate => HPP => tyrosine (module M00025, partly present)
(1) Chorismate <=> Prephenate. Reaction R01715 (pheA, tyrA), as in step 1 of module M00024.
(2) Prephenate <=> 3-(4-Hydroxyphenyl)pyruvate. Prephenate + NAD+ <=> 3-(4-Hydroxyphenyl)pyruvate + CO2 + NADH + H+ (R01728, EC 1.3.1.12). Catalysed by chorismate mutase / prephenate dehydrogenase: tyrA.
(3) 3-(4-Hydroxyphenyl)pyruvate <=> L-Tyrosine. L-Tyrosine + 2-Oxoglutarate <=> 3-(4-Hydroxyphenyl)pyruvate + L-Glutamate (R00734, EC 2.6.1.1, 2.6.1.9). Catalysed by aspartate aminotransferase: aspC; histidinol-phosphate aminotransferase: hisC1, hisC2.

De novo pyrimidine biosynthesis, glutamine (+ PRPP) => UMP (module M00051, partly present)
(1) L-Glutamine <=> Carbamoyl phosphate. Reaction R00575. No gene is listed for this step.
(2) Carbamoyl phosphate <=> N-Carbamoyl-L-aspartate. Reaction R01397. No gene is listed for this step.
(3) N-Carbamoyl-L-aspartate <=> (S)-Dihydroorotate. Reaction R01993. No gene is listed for this step.
(4) (S)-Dihydroorotate <=> Orotate. (S)-Dihydroorotate + Quinone <=> Orotate + Hydroquinone (R01868, EC 1.3.5.2). Catalysed by dihydroorotate dehydrogenase: pyrD (NCTC10568_00582).
(5) Orotate + 5-Phospho-alpha-D-ribose 1-diphosphate <=> Orotidine 5'-phosphate. Orotidine 5'-phosphate + Diphosphate <=> Orotate + 5-Phospho-alpha-D-ribose 1-diphosphate (R01870, EC 2.4.2.10). Catalysed by orotate phosphoribosyltransferase: pyrE (NCTC10568_01205).
(6) Orotidine 5'-phosphate <=> UMP. Orotidine 5'-phosphate <=> UMP + CO2 (R00965, EC 4.1.1.23). Catalysed by orotidine-5'-phosphate decarboxylase: pyrF (NCTC10568_00698).

Assimilatory sulfate reduction, sulfate => H2S (module M00176, partly present)
(1) Sulfate <=> Adenylyl sulfate. ATP + Sulfate <=> Diphosphate + Adenylyl sulfate (R00529, EC 2.7.7.4). Catalysed by sulfate adenylyltransferase subunit 1: cysN (NCTC10568_02230); sulfate adenylyltransferase subunit 2: cysD (NCTC10568_02231).
(2) Adenylyl sulfate <=> 3'-Phosphoadenylyl sulfate. Reaction R00509. No gene is listed for this step.
(3) 3'-Phosphoadenylyl sulfate <=> Sulfite. Thioredoxin + 3'-Phosphoadenylyl sulfate <=> Thioredoxin disulfide + Sulfite + Adenosine 3',5'-bisphosphate (R02021, EC 1.8.4.8). Catalysed by phosphoadenosine phosphosulfate reductase: cysH (NCTC10568_02232).
(4) Sulfite <=> Hydrogen sulfide. Hydrogen sulfide + 3 NADP+ + 3 H2O <=> Sulfite + 3 NADPH + 3 H+ (R00858, EC 1.8.1.2). Catalysed by sulfite reductase (NADPH) flavoprotein alpha-component: cysJ (NCTC10568_02227); sulfite reductase (NADPH) hemoprotein beta-component: cysI (NCTC10568_02226).

Isoleucine biosynthesis, pyruvate => 2-oxobutanoate (module M00535, partly present)
(1) Pyruvate <=> (R)-2-Methylmalate. Reaction R07399. No gene is listed for this step.
(2) (R)-2-Methylmalate <=> 2-Methylmaleate. (R)-2-Methylmalate <=> 2-Methylmaleate + H2O (R03896, EC 4.2.1.35). Catalysed by 3-isopropylmalate/(R)-2-methylmalate dehydratase large subunit: leuC; 3-isopropylmalate/(R)-2-methylmalate dehydratase small subunit: leuD.
(3) 2-Methylmaleate <=> D-erythro-3-Methylmalate. 2-Methylmaleate + H2O <=> D-erythro-3-Methylmalate (R03898, EC 4.2.1.35). Catalysed by 3-isopropylmalate/(R)-2-methylmalate dehydratase large subunit: leuC; 3-isopropylmalate/(R)-2-methylmalate dehydratase small subunit: leuD.
(4) D-erythro-3-Methylmalate <=> 2-Oxobutanoate. 2-Oxobutanoate + CO2 + NADH + H+ <=> D-erythro-3-Methylmalate + NAD+ (R00994, EC 1.1.1.85). Catalysed by 3-isopropylmalate dehydrogenase: leuB.

Cysteine biosynthesis, methionine => cysteine (module M00609, partly present)
(1) L-Methionine <=> S-Adenosyl-L-methionine. Orthophosphate + Diphosphate + S-Adenosyl-L-methionine <=> ATP + L-Methionine + H2O (R00177, EC 2.5.1.6). Catalysed by S-adenosylmethionine synthetase: metK (NCTC10568_01355).
(2) S-Adenosyl-L-methionine <=> S-Adenosyl-L-homocysteine. Reaction R10404. No gene is listed for this step.
(3) S-Adenosyl-L-homocysteine <=> S-Ribosyl-L-homocysteine. S-Adenosyl-L-homocysteine + H2O <=> S-Ribosyl-L-homocysteine + Adenine (R00194, EC 3.2.2.9). Catalysed by adenosylhomocysteine nucleosidase: mtn (NCTC10568_01999).
(4) S-Ribosyl-L-homocysteine <=> L-Homocysteine. S-Ribosyl-L-homocysteine <=> (S)-4,5-Dihydroxypentane-2,3-dione + L-Homocysteine (R01291, EC 4.4.1.21). Catalysed by S-ribosylhomocysteine lyase: luxS (NCTC10568_01518).
(5) L-Homocysteine <=> L-Cystathionine. Reaction R10305. No gene is listed for this step.
(6) L-Cystathionine <=> L-Cysteine. Reaction R01001. No gene is listed for this step.

Thiamine salvage pathway, HMP/HET => TMP (module M00899, partly present)
(1) 5-(2-Hydroxyethyl)-4-methylthiazole <=> 4-Methyl-5-(2-phosphooxyethyl)thiazole. Reaction R04448. No gene is listed for this step.
(2) New starting compound: 4-Amino-5-hydroxymethyl-2-methylpyrimidine <=> 4-Amino-2-methyl-5-(phosphooxymethyl)pyrimidine. ATP + 4-Amino-5-hydroxymethyl-2-methylpyrimidine <=> ADP + 4-Amino-2-methyl-5-(phosphooxymethyl)pyrimidine (R03471, EC 2.7.1.49). Catalysed by hydroxymethylpyrimidine/phosphomethylpyrimidine kinase: thiD.
(3) 4-Amino-2-methyl-5-(phosphooxymethyl)pyrimidine <=> 4-Amino-5-hydroxymethyl-2-methylpyrimidine diphosphate. Reaction R04509 (thiD), as in step 7 of module M00127.
(4) 4-Amino-5-hydroxymethyl-2-methylpyrimidine diphosphate + 4-Methyl-5-(2-phosphooxyethyl)thiazole <=> Thiamin monophosphate. 4-Amino-5-hydroxymethyl-2-methylpyrimidine diphosphate + 4-Methyl-5-(2-phosphooxyethyl)thiazole <=> Diphosphate + Thiamin monophosphate (R03223, EC 2.5.1.3). Catalysed by thiamine-phosphate pyrophosphorylase: thiE.

C10-C20 isoprenoid biosynthesis, bacteria (module M00364, partly present)
(1) Dimethylallyl diphosphate + Isopentenyl diphosphate <=> Geranyl diphosphate. Dimethylallyl diphosphate + Isopentenyl diphosphate <=> Diphosphate + Geranyl diphosphate (R01658, EC 2.5.1.1). Catalysed by farnesyl diphosphate synthase: ispA (NCTC10568_00546).
(2) Geranyl diphosphate + Isopentenyl diphosphate <=> trans,trans-Farnesyl diphosphate. Geranyl diphosphate + Isopentenyl diphosphate <=> Diphosphate + trans,trans-Farnesyl diphosphate (R02003, EC 2.5.1.10). Catalysed by farnesyl diphosphate synthase: ispA.
(3) trans,trans-Farnesyl diphosphate + Isopentenyl diphosphate <=> Geranylgeranyl diphosphate. Reaction R02061. No gene is listed for this step.

Glutathione biosynthesis, glutamate => glutathione (module M00118, partly present)
(1) L-Glutamate <=> gamma-L-Glutamyl-L-cysteine. ATP + L-Glutamate + L-Cysteine <=> ADP + Orthophosphate + gamma-L-Glutamyl-L-cysteine (R00894, EC 6.3.2.2). Catalysed by glutamate---cysteine ligase: gshA (NCTC10568_01805).
(2) gamma-L-Glutamyl-L-cysteine <=> Glutathione. ATP + gamma-L-Glutamyl-L-cysteine + Glycine <=> ADP + Orthophosphate + Glutathione (R00497, EC 6.3.2.3). Catalysed by glutamate---cysteine ligase / glutathione synthase: gshA.

Guanine ribonucleotide degradation, GMP => Urate (module M00959, partly present)
(1) GMP <=> Guanosine. GMP + H2O <=> Guanosine + Orthophosphate (R01227, EC 3.1.3.5). Catalysed by 5'/3'-nucleotidase: surE; 5'-nucleotidase / UDP-sugar diphosphatase: ushA.
(2) Guanosine <=> Guanine. Guanosine + Orthophosphate <=> Guanine + alpha-D-Ribose 1-phosphate (R02147, EC 2.4.2.1). Catalysed by purine-nucleoside phosphorylase: deoD; purine-nucleoside/S-methyl-5'-thioadenosine phosphorylase / adenosine deaminase: yfiH.
(3) Guanine <=> Xanthine. Reaction R01676. No gene is listed for this step.
(4) Xanthine <=> Urate. Reaction R02103 or R02107. No gene is listed for this step.

GDP-DDmanHep biosynthesis, sedoheptulose-7P => GDP-DDmanHep (module M01028, partly present)
(1) Sedoheptulose 7-phosphate <=> D-glycero-alpha-D-manno-Heptose 7-phosphate (R09769, EC 5.3.1.28). Catalysed by D-sedoheptulose 7-phosphate isomerase: gmhA.
(2) D-glycero-alpha-D-manno-Heptose 7-phosphate <=> D-glycero-alpha-D-manno-Heptose 1,7-bisphosphate. Reaction R09770. No gene is listed for this step.
(3) D-glycero-alpha-D-manno-Heptose 1,7-bisphosphate <=> D-glycero-alpha-D-manno-Heptose 1-phosphate. D-glycero-alpha-D-manno-Heptose 1,7-bisphosphate + H2O <=> D-glycero-alpha-D-manno-Heptose 1-phosphate + Orthophosphate (R09771, EC 3.1.3.83). Catalysed by D-glycero-D-manno-heptose 1,7-bisphosphate phosphatase: gmhB.
(4) D-glycero-alpha-D-manno-Heptose 1-phosphate <=> GDP-D-glycero-alpha-D-manno-heptose. Reaction R09772. No gene is listed for this step.

GDP-Man biosynthesis, Fru-6P => GDP-Man (module M01000, partly present)
(1) D-Fructose 6-phosphate <=> D-Mannose 6-phosphate. D-Mannose 6-phosphate <=> D-Fructose 6-phosphate (R00772, EC 5.3.1.8). Catalysed by mannose-6-phosphate isomerase: manA_1 (NCTC10568_01731).
(2) D-Mannose 6-phosphate <=> D-Mannose 1-phosphate (R01818, EC 5.4.2.8). Catalysed by phosphomannomutase: manB (NCTC10568_00790), yhxB_1 (NCTC10568_00941).
(3) D-Mannose 1-phosphate <=> GDP-mannose. Reaction R00885. No gene is listed for this step.

Further reactions
3-Oxopropanoate <=> 3-Hydroxypropanoate. 3-Hydroxypropanoate + NADP+ <=> 3-Oxopropanoate + NADPH + H+ (R09289, EC 1.1.1.-). Catalysed by 3-hydroxy acid dehydrogenase / malonic semialdehyde reductase: ydfG (NCTC10568_01042).
3-Hydroxypropionyl-CoA <=> Propenoyl-CoA. 3-Hydroxypropionyl-CoA <=> Propenoyl-CoA + H2O (R03045, EC 4.2.1.17). Catalysed by 3-hydroxyacyl-CoA dehydrogenase / enoyl-CoA hydratase / 3-hydroxybutyryl-CoA epimerase: fadJ.
2-Hydroxymuconate <=> gamma-Oxalocrotonate (R03966, EC 5.3.2.6). Catalysed by 4-oxalocrotonate tautomerase: pptA (NCTC10568_01503).
Acetaldehyde <=> Acetyl-CoA. Acetaldehyde + CoA + NAD+ <=> Acetyl-CoA + NADH + H+ (R00228, EC 1.2.1.10). Catalysed by acetaldehyde dehydrogenase / alcohol dehydrogenase: adh2_1 (NCTC10568_00289), adh2_2 (NCTC10568_00290).
2-Hydroxy-5-methyl-cis,cis-muconate <=> 2-Oxo-5-methyl-cis-muconate (R05389, EC 5.3.2.6). Catalysed by 4-oxalocrotonate tautomerase: pptA.
3-Oxo-OPC8-CoA <=> OPC6-CoA. OPC6-CoA + Acetyl-CoA <=> CoA + 3-Oxo-OPC8-CoA (R07891, EC 2.3.1.16). Catalysed by acetyl-CoA acyltransferase: fadI.
3-Oxo-OPC6-CoA <=> OPC4-CoA. OPC4-CoA + Acetyl-CoA <=> CoA + 3-Oxo-OPC6-CoA (R07895, EC 2.3.1.16). Catalysed by acetyl-CoA acyltransferase: fadI.
3-Oxo-OPC4-CoA <=> (+)-7-Isojasmonic acid CoA. (+)-7-Isojasmonic acid CoA + Acetyl-CoA <=> CoA + 3-Oxo-OPC4-CoA (R07899, EC 2.3.1.16). Catalysed by acetyl-CoA acyltransferase: fadI.
2-Oxoglutarate <=> L-Glutamate. L-Glutamate + NADP+ + H2O <=> 2-Oxoglutarate + Ammonia + NADPH + H+ (R00248, EC 1.4.1.4). Catalysed by glutamate dehydrogenase (NADP+): gdhA (NCTC10568_01092).
D-Erythrose 4-phosphate + Glycerone phosphate <=> Sedoheptulose 1,7-bisphosphate. Sedoheptulose 1,7-bisphosphate <=> Glycerone phosphate + D-Erythrose 4-phosphate (R01829, EC 4.1.2.13). Catalysed by fructose-bisphosphate aldolase, class II: fbaA.
5'-Methylthioadenosine <=> 5-Methylthio-D-ribose. 5'-Methylthioadenosine + H2O <=> Adenine + 5-Methylthio-D-ribose (R01401, EC 3.2.2.9). Catalysed by adenosylhomocysteine nucleosidase: mtn.
5'-Methylthioadenosine <=> S-Methyl-5-thio-D-ribose 1-phosphate. 5'-Methylthioadenosine + Orthophosphate <=> Adenine + S-Methyl-5-thio-D-ribose 1-phosphate (R01402, EC 2.4.2.28). Catalysed by purine-nucleoside/S-methyl-5'-thioadenosine phosphorylase / adenosine deaminase: yfiH.
(R)-Mevalonate <=> (R)-5-Phosphomevalonate. ATP + (R)-Mevalonate <=> ADP + (R)-5-Phosphomevalonate (R02245, EC 2.7.1.36). Catalysed by mevalonate kinase: galK_2 (NCTC10568_00310).
trans-Anhydromevalonate 5-phosphate <=> Isopentenyl phosphate. trans-Anhydromevalonate 5-phosphate <=> Isopentenyl phosphate + CO2 (R12895, EC 4.1.1.126). Catalysed by flavin prenyltransferase: ubiX.
CTP + D-Ribitol 5-phosphate <=> CDP-ribitol. CTP + D-Ribitol 5-phosphate <=> Diphosphate + CDP-ribitol (R02921, EC 2.7.7.40). Catalysed by ribitol-5-phosphate 2-dehydrogenase (NADP+) / D-ribitol-5-phosphate cytidylyltransferase: ispD_2 (NCTC10568_01939).
2-Phosphoglycolate <=> Glycolate. 2-Phosphoglycolate + H2O <=> Glycolate + Orthophosphate (R01334, EC 3.1.3.18). Catalysed by phosphoglycolate phosphatase: gph (NCTC10568_02288).
Glycine <=> Ammonia. Glycine + Tetrahydrofolate + NAD+ <=> 5,10-Methylenetetrahydrofolate + Ammonia + CO2 + NADH + H+ (R01221, EC 1.4.1.27). Catalysed by dihydrolipoyl dehydrogenase: lpdA.
Uridine <=> alpha-D-Ribose 1-phosphate. Uridine + Orthophosphate <=> Uracil + alpha-D-Ribose 1-phosphate (R01876, EC 2.4.2.3). Catalysed by uridine phosphorylase: udp (NCTC10568_02218).
D-Ribulose 1-phosphate <=> Glycerone phosphate. D-Ribulose 1-phosphate <=> Glycerone phosphate + Glycolaldehyde (R12696, EC 4.1.2.17). Catalysed by L-fuculose-phosphate aldolase: fucA_2 (NCTC10568_02056).
D-Xylulose <=> D-Xylulose 5-phosphate. ATP + D-Xylulose <=> ADP + D-Xylulose 5-phosphate (R01639, EC 2.7.1.17). Catalysed by xylulokinase: xylB2 (NCTC10568_02303).
5-Carboxy-2-pentenoyl-CoA <=> (3S)-3-Hydroxyadipyl-CoA. 5-Carboxy-2-pentenoyl-CoA + H2O <=> (3S)-3-Hydroxyadipyl-CoA (R06942, EC 4.2.1.17). Catalysed by 3-hydroxyacyl-CoA dehydrogenase / enoyl-CoA hydratase / 3-hydroxybutyryl-CoA epimerase: fadJ.
(3S)-3-Hydroxyadipyl-CoA <=> 3-Oxoadipyl-CoA. (3S)-3-Hydroxyadipyl-CoA + NAD+ <=> 3-Oxoadipyl-CoA + NADH + H+ (R06941, EC 1.1.1.35). Catalysed by 3-hydroxyacyl-CoA dehydrogenase / enoyl-CoA hydratase / 3-hydroxybutyryl-CoA epimerase: fadJ.
